Glycerolipid metabolism in Bifidobacterium longum (strain NCC 2705)
Subsystem of Path2Models BMID000000140459, a genome-scale metabolic model of Bifidobacterium longum (strain NCC 2705). It holds 5 reactions and 5 genes.
The model assigns no subsystems; reactions are grouped by the KEGG pathway of their KEGG reaction, so a group may be only a fragment of its pathway. Arrows are two-way because the pipeline did not curate directions.

1. ATP:(R)-glycerate 3-phosphotransferase, EC 2.7.1.31
   H(+) + 3-phospho-D-glycerate + ADP ⇌ D-glycerate + ATP  (intracellular)
   Genes: BL0845 or MetaCyc_GI1E_509_MONOMER

2. D-Glyceraldehyde:NAD+ oxidoreductase, EC 1.2.1.3
   H2O + D-glyceraldehyde + NAD(+) ⇌ 2 H(+) + NADH(2-) + D-glycerate  (intracellular)
   Genes: BL1124

3. acyl-CoA:1-acyl-sn-glycerol-3-phosphate 2-O-acyltransferase, EC 2.3.1.51
   a 1,2-diacylglycerol-3-phosphate + CoA ⇌ 1-acyl-sn-glycerol 3-phosphate + acyl-CoA  (intracellular)
   Genes: BL1424

4. acyl-CoA:sn-glycerol-3-phosphate 1-O-acyltransferase, EC 2.3.1.15
   CoA + 1-acyl-sn-glycerol 3-phosphate ⇌ acyl-CoA + sn-glycerol 3-phosphate(2-)  (intracellular)

5. Digalactosyl-diacylglycerol galactohydrolase, EC 3.2.1.22
   3-[alpha-D-galactosyl-(1->6)-beta-D-galactosyl]-1,2-diacyl-sn-glycerol + H2O ⇌ D-galactopyranose + 1,2-diacyl-3-beta-D-galactosyl-sn-glycerol  (intracellular)
   Genes: BL1518

Genes: BL0845, MetaCyc_GI1E_509_MONOMER, BL1424, BL1124, BL1518